One subsystem of Bacillus_amyloliquefaciens_strain_ONU_553_SEED_model (emmamglass/reconstructor), a genome-scale metabolic model of Bacillus amyloliquefaciens: 13 reactions and 13 genes.
The model file names no subsystems; reactions are grouped by the subsystem or pathway that their identifiers have in BiGG, VMH, KEGG or MetaCyc, so a group may be only a fragment of its pathway.

- ATP + PAN <-> ADP + H+ + 4-phosphopantothenate in the cytosol_0. ATP:pantothenate 4'-phosphotransferase (EC 2.7.1.33), encoded by fig|1390.556.peg.74 or fig|1390.556.peg.2282 or fig|1390.556.peg.2282.
- CTP + L-Cysteine + 4-phosphopantothenate -> PPi + CMP + 2 H+ + (R)-4'-Phosphopantothenoyl-L-cysteine in the cytosol_0. 4 Phosphopantothenate L cysteine ligase (EC 6.3.2.5), encoded by fig|1390.556.peg.1637.
- ATP + N-Pantothenoylcysteine <-> ADP + H+ + (R)-4'-Phosphopantothenoyl-L-cysteine in the cytosol_0. ATP:pantothenate 4'-phosphotransferase (EC 2.7.1.33), encoded by fig|1390.556.peg.2282.
- H+ + (R)-4'-Phosphopantothenoyl-L-cysteine -> CO2 + Phosphopantetheine in the cytosol_0. N-[(R)-4'-Phosphopantothenoyl]-L-cysteine carboxy-lyase (EC 4.1.1.36), encoded by (fig|1390.556.peg.1637 and fig|1390.556.peg.1637) or fig|1390.556.peg.3116.
- ATP + Phosphopantetheine <-> PPi + Dephospho-CoA in the cytosol_0. ATP:pantetheine-4'-phosphate adenylyltransferase (EC 2.7.7.3), encoded by fig|1390.556.peg.1569 or fig|1390.556.peg.780.
- ATP + Dephospho-CoA -> ADP + CoA + H+ in the cytosol_0. ATP:dephospho-CoA 3'-phosphotransferase (EC 2.7.1.24), encoded by fig|1390.556.peg.2729.
- ATP + Pantetheine <-> ADP + H+ + Phosphopantetheine in the cytosol_0. ATP:pantothenate 4'-phosphotransferase (EC 2.7.1.33, 2.7.1.34), encoded by fig|1390.556.peg.2282.
- 2 H+ + apo-ACP + Phosphopantetheine -> H2O + ACP in the cytosol_0. [Acyl-carrier-protein] 4'-pantetheine-phosphohydrolase (EC 3.1.4.14), encoded by unknown gene.
- ATP + L-Cysteine + 4-phosphopantothenate -> PPi + AMP + 2 H+ + (R)-4'-Phosphopantothenoyl-L-cysteine in the cytosol_0. 4 Phosphopantothenate L cysteine ligase (EC 6.3.2.5, 6.3.2.51), encoded by fig|1390.556.peg.1637.
- NADP + Pantoate <-> NADPH + H+ + 2-Dehydropantoate in the cytosol_0. Pantoate NADP plus 2 oxidoreductase (EC 1.1.1.169), encoded by (fig|1390.556.peg.1579 or fig|1390.556.peg.1497 or fig|1390.556.peg.3117) or (fig|1390.556.peg.1497 or fig|1390.556.peg.3117 or fig|1390.556.peg.1579).
- H2O + 3-Methyl-2-oxobutanoate + 5-10-Methylenetetrahydrofolate <-> Tetrahydrofolate + 2-Dehydropantoate in the cytosol_0. 5 10 Methylenetetrahydrofolate 3 methyl 2 oxobutanoate hydroxymethyltransferase (EC 2.1.2.11), encoded by fig|1390.556.peg.2147 or fig|1390.556.peg.722.
- NADPH + ALCTT + H+ -> 2,3-Dihydroxy-isovalerate + NADP in the cytosol_0. 2,3-Dihydroxy-3-methylbutanoate:NADP+ oxidoreductase (isomerizing) (EC 1.1.1.86), encoded by unknown gene.
- 2,3-Dihydroxy-isovalerate -> H2O + 3-Methyl-2-oxobutanoate in the cytosol_0. 2,3-Dihydroxy-3-methylbutanoate hydro-lyase (EC 4.2.1.9), encoded by fig|1390.556.peg.2086.

Subsystem: Pantothenate and CoA biosynthesis